One subsystem of Path2Models BMID000000142537, a genome-scale metabolic model of Escherichia coli (strain 'clone D i2'): 25 reactions and 15 genes.
The model assigns no subsystems; reactions are grouped by the KEGG pathway of their KEGG reaction, so a group may be only a fragment of its pathway. Arrows are two-way because the pipeline did not curate directions.

1. 5,10-Methylenetetrahydrofolate:dUMP C-methyltransferase, EC 2.1.1.45
   (6R)-5,10-methylenetetrahydrofolate + dUMP <=> dTMP + dihydrofolate(2-)  (intracellular)
   Genes: i02_3143

2. 5,6,7,8-tetrahydrofolate:NAD+ oxidoreductase, EC 1.5.1.3
   H(+) + NADH(2-) + dihydrofolate(2-) <=> (6S)-5,6,7,8-tetrahydrofolate + NAD(+)  (intracellular)
   Genes: i02_0050 or i02_1818

3. dihydrofolate:NAD+ oxidoreductase, EC 1.5.1.3
   H(+) + NADH(2-) + folate <=> dihydrofolate(2-) + NAD(+)  (intracellular)
   Genes: i02_0050

4. 5,6,7,8-tetrahydrofolate:NADP+ oxidoreductase, EC 1.5.1.3
   H(+) + dihydrofolate(2-) + NADPH <=> NADP(+) + (6S)-5,6,7,8-tetrahydrofolate  (intracellular)
   Genes: i02_0050 or i02_1818

5. dihydrofolate:NADP+ oxidoreductase, EC 1.5.1.3
   H(+) + NADPH + folate <=> dihydrofolate(2-) + NADP(+)  (intracellular)
   Genes: i02_0050

6. 5-methyltetrahydrofolate:NADP+ oxidoreductase, EC 1.5.1.20, 1.7.99.5
   H(+) + (6R)-5,10-methylenetetrahydrofolate + NADPH <=> 5-methyltetrahydrofolate(2-) + NADP(+)  (intracellular)
   Genes: i02_4491

7. 5-Methyltetrahydrofolate:L-homocysteine S-methyltransferase, EC 2.1.1.13, 2.1.1.14
   L-methionine zwitterion + (6S)-5,6,7,8-tetrahydrofolate <=> homocysteine zwitterion + 5-methyltetrahydrofolate(2-)  (intracellular)
   Genes: i02_4565 or i02_4346

8. 5-methyltetrahydrofolate:NAD+ oxidoreductase, EC 1.5.1.20
   H(+) + NADH(2-) + (6R)-5,10-methylenetetrahydrofolate <=> 5-methyltetrahydrofolate(2-) + NAD(+)  (intracellular)
   Genes: i02_4491

9. 5-methyltetrahydrofolate:ferredoxin oxidoreductase, EC 1.5.7.1
   2 H(+) + 2 reduced ferredoxin + (6R)-5,10-methylenetetrahydrofolate <=> 2 oxidized ferredoxin + 5-methyltetrahydrofolate(2-)  (intracellular)
   Genes: i02_4491

10. 5,6,7,8-tetrahydrofolate:NAD+ oxidoreductase, EC 1.5.1.3
   2 H(+) + 2 NADH(2-) + folate <=> (6S)-5,6,7,8-tetrahydrofolate + 2 NAD(+)  (intracellular)
   Genes: i02_0050

11. 5,10-methylenetetrahydrofolate:NAD+ oxidoreductase, EC 1.5.1.15, 1.5.1.5
   (6R)-5,10-methylenetetrahydrofolate + NAD(+) <=> NADH(2-) + (6R)-5,10-methenyltetrahydrofolate  (intracellular)
   Genes: i02_0620

12. R04326, EC 2.1.2.2
   H2O + N(1)-(5-phospho-D-ribosyl)glycinamide(1-) + (6R)-5,10-methenyltetrahydrofolate <=> 2 H(+) + N(2)-formyl-N(1)-(5-phospho-D-ribosyl)glycinamide(2-) + (6S)-5,6,7,8-tetrahydrofolate  (intracellular)
   Genes: i02_2078 or i02_2814

13. 10-Formyltetrahydrofolate:5'-phosphoribosylglycinamide formyltransferase, EC 2.1.2.2
   H(+) + N(2)-formyl-N(1)-(5-phospho-D-ribosyl)glycinamide(2-) + (6S)-5,6,7,8-tetrahydrofolate <=> 10-formyltetrahydrofolate(2-) + N(1)-(5-phospho-D-ribosyl)glycinamide(1-)  (intracellular)
   Genes: i02_2078 or i02_2814 or i02_4554

14. 10-Formyltetrahydrofolate:5'-phosphoribosyl-5-amino-4-imidazolecarboxamide formyltransferase, EC 2.1.2.3
   10-formyltetrahydrofolate(2-) + 5-amino-1-(5-phospho-D-ribosyl)imidazole-4-carboxamide(2-) <=> 5-formamido-1-(5-phospho-D-ribosyl)imidazole-4-carboxamide(2-) + (6S)-5,6,7,8-tetrahydrofolate  (intracellular)
   Genes: i02_4554 or i02_2078 or i02_2814

15. 5,10-Methylenetetrahydrofolate:glycine hydroxymethyltransferase, EC 2.1.2.1
   (6R)-5,10-methylenetetrahydrofolate + H2O + glycine <=> L-serine + (6S)-5,6,7,8-tetrahydrofolate  (intracellular)
   Genes: i02_2868 or i02_3205

16. S-aminomethyldihydrolipoylprotein:(6S)-tetrahydrofolate aminomethyltransferase (ammonia-forming), EC 2.1.2.10
   NH4(+) + dihydrolipoylprotein + (6R)-5,10-methylenetetrahydrofolate <=> (6S)-5,6,7,8-tetrahydrofolate + S(8)-aminomethyldihydrolipoylprotein  (intracellular)
   Genes: i02_3205 or i02_2868

17. 10-Formyltetrahydrofolate amidohydrolase, EC 3.5.1.10
   H2O + 10-formyltetrahydrofolate(2-) <=> H(+) + formate + (6S)-5,6,7,8-tetrahydrofolate  (intracellular)
   Genes: i02_1527

18. Formate:tetrahydrofolate ligase (ADP-forming), EC 3.5.4.9, 6.3.4.3
   ATP + formate + (6S)-5,6,7,8-tetrahydrofolate <=> 10-formyltetrahydrofolate(2-) + ADP + phosphate  (intracellular)
   Genes: i02_2078 or i02_2814 or i02_4554

19. 5,10-Methenyltetrahydrofolate 5-hydrolase (decyclizing), EC 3.5.4.9, 6.3.4.3
   H2O + (6R)-5,10-methenyltetrahydrofolate <=> H(+) + 10-formyltetrahydrofolate(2-)  (intracellular)
   Genes: i02_0620

20. 10-Formyltetrahydrofolate:L-methionyl-tRNA N-formyltransferase, EC 2.1.2.9
   (6S)-5,6,7,8-tetrahydrofolate + N-formylmethionyl-tRNA(fMet) <=> 10-formyltetrahydrofolate(2-) + Met-tRNA(Met)  (intracellular)
   Genes: i02_3730

21. 5,6,7,8-tetrahydrofolate:NADP+ oxidoreductase, EC 1.5.1.3
   2 H(+) + 2 NADPH + folate <=> 2 NADP(+) + (6S)-5,6,7,8-tetrahydrofolate  (intracellular)
   Genes: i02_0050

22. 5,10-methylenetetrahydrofolate:NADP+ oxidoreductase, EC 1.5.1.5
   (6R)-5,10-methylenetetrahydrofolate + NADP(+) <=> (6R)-5,10-methenyltetrahydrofolate + NADPH  (intracellular)
   Genes: i02_0620

23. 5-Formyltetrahydrofolate cyclo-ligase (ADP-forming), EC 6.3.3.2
   H(+) + ATP + 5-Formyltetrahydrofolate <=> H(+) + (6R)-5,10-methenyltetrahydrofolate + ADP + phosphate  (intracellular)
   Genes: i02_3213

24. S-Aminomethyldihydrolipoylprotein:(6S)-tetrahydrofolate aminomethyltransferase (ammonia-forming), EC 2.1.2.10
   H2O + (6R)-5,10-methenyltetrahydrofolate <=> H(+) + 5-Formyltetrahydrofolate  (intracellular)
   Genes: i02_3205

25. 5,10-Methylenetetrahydrofolate:D-alanine 2-hydroxymethyltransferase, EC 2.1.2.7
   D-alanine zwitterion + (6R)-5,10-methylenetetrahydrofolate + H2O <=> 2-methylserine zwitterion + (6S)-5,6,7,8-tetrahydrofolate  (intracellular)
   Genes: i02_2868 or i02_3205

Genes: i02_2078, i02_2814, i02_4554, i02_3143, i02_2868, i02_3205, i02_4565, i02_4346, i02_1527, i02_0050, i02_1818, i02_4491, i02_0620, i02_3213, i02_3730

Subsystem: One carbon pool by folate